Entner-Doudoroff pathway III (semi-phosphorylative) in an organism or community that the file does not name
Subsystem of miBC2022_Anaerotardibacter_muris_CLA_AA_M13-draft (thh32/MiMiC2), a genome-scale metabolic model of an organism or community that the file does not name. It holds 5 reactions and 4 genes.

- 2-Phospho-D-glycerate <-> H2O + Phosphoenolpyruvate in the cytosol. 2-phospho-D-glycerate hydro-lyase (phosphoenolpyruvate-forming) (EC 4.2.1.11), encoded by NODE_2_length_297936_cov_54.711142_126005_124716.
- 2-Phospho-D-glycerate <-> 3-Phosphoglycerate in the cytosol. 2-Phospho-D-glycerate 2,3-phosphomutase (EC 5.4.2.12), encoded by NODE_3_length_236490_cov_50.923722_98782_100302.
- GLCN -> H2O + 2-keto-3-deoxygluconate in the cytosol. D-gluconate hydro-lyase (2-dehydro-3-deoxy-D-gluconate-forming) (EC 4.2.1.140, 4.2.1.39), encoded by NODE_3_length_236490_cov_50.923722_37436_39088.
- 3-Phospho-D-erythronate <-> H2O + Phosphoenol-4-deoxy-3-tetrulosonate in the cytosol. 3-Phospho-D-erythronate hydro-lyase (EC 4.2.1.11), encoded by NODE_2_length_297936_cov_54.711142_126005_124716.
- (2R)-2-hydroxy-4-oxopentanedioate <-> Pyruvate + Glyoxalate in the cytosol. D-4-Hydroxy-2-oxoglutarate glyoxylate-lyase (EC 4.1.1.112, 4.1.1.3, 7.2.4.2), encoded by NODE_8_length_82720_cov_50.464068_78802_80193.

Genes: NODE_2_length_297936_cov_54.711142_126005_124716, NODE_3_length_236490_cov_50.923722_98782_100302, NODE_3_length_236490_cov_50.923722_37436_39088, NODE_8_length_82720_cov_50.464068_78802_80193